Primary bile acid biosynthesis in Bacteroides caccae (metagenomic species pangenome msp_0023)
Subsystem of Gut microbiome atlas model msp_0023, a genome-scale metabolic model of Bacteroides caccae (metagenomic species pangenome msp_0023). It holds 8 reactions.
The model file names no subsystems; reactions are grouped by the subsystem or pathway that their identifiers have in BiGG, VMH, KEGG or MetaCyc, so a group may be only a fragment of its pathway.

1. Taurocholate amidohydrolase (rxn02015), EC 3.5.1.24
   H2O + Taurocholate ⇌ Taurine + Cholate  (cytosol)

2. chenodeoxycholoyltaurine amidohydrolase (rxn02796), EC 3.5.1.24, 3.5.1.74
   H2O + Taurochenodeoxycholate ⇌ Taurine + Chenodiol  (cytosol)

3. Glycochenodeoxycholate amidohydrolase (rxn02795), EC 3.5.1.24
   H2O + Glycochenodeoxycholate ⇌ Glycine + Chenodiol  (cytosol)

4. Glycocholate amidohydrolase (rxn04068), EC 3.5.1.24
   H2O + Glycocholate ⇌ Glycine + Cholate  (cytosol)

5. 3alpha,7alpha-Dihydroxy-5beta-cholestane:NAD+ oxidoreductase (rxn03292), EC 1.1.1.50, 1.1.1.53
   NADH + H+ + 7alpha-Hydroxy-5beta-cholestan-3-one → NAD + 5beta-Cholestane-3alpha,7alpha-diol  (cytosol)

6. 3alpha,7alpha-Dihydroxy-5beta-cholestane:NADP+ oxidoreductase (rxn03293), EC 1.1.1.50, 1.1.1.53
   NADPH + H+ + 7alpha-Hydroxy-5beta-cholestan-3-one → NADP + 5beta-Cholestane-3alpha,7alpha-diol  (cytosol)

7. 3alpha,7alpha,12alpha-Trihydroxy-5beta-cholestane:NAD+ (rxn03295), EC 1.1.1.50, 1.1.1.53
   NADH + H+ + 7alpha,12alpha-Dihydroxy-5beta-cholestan-3-one → NAD + 3alpha,7alpha,12alpha-Trihydroxycoprostane  (cytosol)

8. 3alpha,7alpha,12alpha-Trihydroxy-5beta-cholestane:NADP+ (rxn03296), EC 1.1.1.50, 1.1.1.53
   NADPH + H+ + 7alpha,12alpha-Dihydroxy-5beta-cholestan-3-one → NADP + 3alpha,7alpha,12alpha-Trihydroxycoprostane  (cytosol)